iML976 (RamanLab/minRerouting): Cofactor and Prosthetic Group Biosynthesis
Organism: Escherichia coli str. K-12 substr. MG1655
193 reactions and 155 genes.
The model file names no subsystems; reactions are grouped by the subsystem or pathway that their identifiers have in BiGG, VMH, KEGG or MetaCyc, so a group may be only a fragment of its pathway.

1. 4-Hydroxy-L-threonine kinase, EC 2.7.1
   4-Hydroxy-L-threonine + ATP => ADP + H+ + O-Phospho-4-hydroxy-L-threonine  (cytosol)
   Genes: thrB [b0003]

2. O-Phospho-4-hydroxy-L-threonine:2-oxoglutarate aminotransferase, EC 2.6.1.52
   L-Glutamate + 2-Oxo-3-hydroxy-4-phosphobutanoate <=> 2-Oxoglutarate + O-Phospho-4-hydroxy-L-threonine  (cytosol)
   Genes: serC [b0907]

3. 2-succinyl-5-enolpyruvyl-6-hydroxy-3-cyclohexene-1-carboxylate synthase, EC 2.2.1.9
   2-Oxoglutarate + H+ + Isochorismate => 2-succinyl-5-enolpyruvyl-6-hydroxy-3-cyclohexene-1-carboxylate + CO2  (cytosol)
   Genes: menD [b2264]

4. 2-succinyl-6-hydroxy-2,4-cyclohexadiene 1-carboxylate synthase, EC 4.2.99.20
   2-succinyl-5-enolpyruvyl-6-hydroxy-3-cyclohexene-1-carboxylate => 2-Succinyl-6-hydroxy-2,4-cyclohexadiene-1-carboxylate + Pyruvate  (cytosol)
   Genes: menH [b2263]

5. O-succinylbenzoate-CoA synthase, EC 4.2.1.113
   2-Succinyl-6-hydroxy-2,4-cyclohexadiene-1-carboxylate => H2O + O-Succinylbenzoate  (cytosol)
   Genes: menC [b2261]

6. O-succinylbenzoate-CoA ligase, EC 6.2.1.26
   ATP + Coenzyme A + O-Succinylbenzoate => AMP + Diphosphate + O-Succinylbenzoyl-CoA  (cytosol)
   Genes: menE [b2260]

7. 1,4-dihydroxy-2-napthoyl-CoA synthase
   H+ + O-Succinylbenzoyl-CoA => 1,4-dihydroxy-2-napthoyl-CoA + H2O  (cytosol)
   Genes: menB [b2262]

8. 1,4-dihydroxy-2-napthoyl-CoA thioesterase
   1,4-dihydroxy-2-napthoyl-CoA + H2O => Coenzyme A + 1,4-Dihydroxy-2-naphthoate + H+  (cytosol)
   Genes: menI [b1686]

9. 1,4-dihydroxy-2-naphthoate octaprenyltransferase, EC 2.5.1.74
   1,4-Dihydroxy-2-naphthoate + H+ + All-trans-Octaprenyl diphosphate => 2-Demethylmenaquinol 8 + CO2 + Diphosphate  (cytosol)
   Genes: menA [b3930]

10. S-adenosylmethione:2-demthylmenaquinole methyltransferase (menaquinone 8), EC 2.1.1.163
   2-Demethylmenaquinol 8 + S-Adenosyl-L-methionine => S-Adenosyl-L-homocysteine + H+ + Menaquinol 8  (cytosol)
   Genes: ubiE [b3833]

11. 1-deoxy-D-xylulose 5-phosphate synthase, EC 2.2.1.7
   Glyceraldehyde 3-phosphate + H+ + Pyruvate => CO2 + 1-deoxy-D-xylulose 5-phosphate  (cytosol)
   Genes: dxs [b0420]

12. 1-deoxy-D-xylulose reductoisomerase, EC 1.1.1.267
   1-deoxy-D-xylulose 5-phosphate + H+ + Nicotinamide adenine dinucleotide phosphate - reduced => 2-C-methyl-D-erythritol 4-phosphate + Nicotinamide adenine dinucleotide phosphate  (cytosol)
   Genes: dxr [b0173]

13. 2-C-methyl-D-erythritol 4-phosphate cytidylyltransferase, EC 2.7.7.60
   2-C-methyl-D-erythritol 4-phosphate + CTP + H+ => 4-(cytidine 5'-diphospho)-2-C-methyl-D-erythritol + Diphosphate  (cytosol)
   Genes: ispD [b2747]

14. Pyridoxine 5'-phosphate synthase
   1-deoxy-D-xylulose 5-phosphate + Nicotinamide adenine dinucleotide + O-Phospho-4-hydroxy-L-threonine => CO2 + 2 H2O + H+ + Nicotinamide adenine dinucleotide - reduced + Pyridoxine 5'-phosphate + Phosphate  (cytosol)
   Genes: pdxJ [b2564] and pdxA [b0052]

15. Pyridoxine 5'-phosphate oxidase (anaerboic
   Nicotinamide adenine dinucleotide + Pyridoxine 5'-phosphate => H+ + Nicotinamide adenine dinucleotide - reduced + Pyridoxal 5'-phosphate  (cytosol)

16. D-alanine transaminase
   D-Alanine + Pyridoxal 5'-phosphate => Pyridoxamine 5'-phosphate + Pyruvate  (cytosol)
   Genes: glyA [b2551] or ltaE [b0870]

17. Hypothetical enyme, EC 3.1.3.74
   H2O + Pyridoxamine 5'-phosphate => Phosphate + Pyridoxamine  (cytosol)

18. Pyridoxamine kinase, EC 2.7.1.35
   ATP + Pyridoxamine => ADP + H+ + Pyridoxamine 5'-phosphate  (cytosol)
   Genes: pdxK [b2418]

19. Pyridoxamine 5'-phosphate oxidase, EC 1.4.3.5
   H2O + O2 + Pyridoxamine 5'-phosphate => Hydrogen peroxide + Ammonium + Pyridoxal 5'-phosphate  (cytosol)
   Genes: pdxH [b1638]

20. Alanine transaminase
   L-Alanine + Pyridoxal 5'-phosphate => Pyridoxamine 5'-phosphate + Pyruvate  (cytosol)
   Genes: ltaE [b0870] or glyA [b2551]

21. Pyridoxal 5-phosphate phosphatase, EC 3.1.3.74
   H2O + Pyridoxal 5'-phosphate => Phosphate + Pyridoxal  (cytosol)
   Genes: cof [b0446] or yigL [b3826] or umpH [b0675]

22. Pyridoxal kinase, EC 2.7.1.35
   ATP + Pyridoxal => ADP + H+ + Pyridoxal 5'-phosphate  (cytosol)
   Genes: pdxK [b2418] or pdxY [b1636]

23. Pyridoxine 5'-phosphate oxidase, EC 1.4.3.5
   O2 + Pyridoxine 5'-phosphate => Hydrogen peroxide + Pyridoxal 5'-phosphate  (cytosol)
   Genes: pdxH [b1638]

24. Acid phosphatase (FMN)
   FMN + H2O => Phosphate + Riboflavin  (periplasm)
   Genes: phoA [b0383]

25. Acyl-carrier protein synthase, EC 2.7.8.7
   Apoprotein + Coenzyme A => Acyl carrier protein + H+ + Adenosine 3',5'-bisphosphate  (cytosol)
   Genes: acpS [b2563] or acpT [b3475]

26. 4-amino-4-deoxychorismate synthase, EC 2.6.1.85
   Chorismate + L-Glutamine => 4-amino-4-deoxychorismate + L-Glutamate  (cytosol)
   Genes: pabB [b1812] and pabA [b3360]

27. 4-aminobenzoate synthase, EC 4.1.3.38
   4-amino-4-deoxychorismate => 4-Aminobenzoate + H+ + Pyruvate  (cytosol)
   Genes: ubiC [b4039]

28. Dihydropteroate synthase, EC 2.5.1.15
   4-Aminobenzoate + 6-hydroxymethyl-dihydropterin pyrophosphate => Dihydropteroate + Diphosphate  (cytosol)
   Genes: folP [b3177]

29. Dihydrofolate synthase, EC 6.3.2.12, 6.3.2.17
   ATP + Dihydropteroate + L-Glutamate => ADP + 7,8-Dihydrofolate + H+ + Phosphate  (cytosol)
   Genes: folC [b2315]

30. Dihydrofolate reductase, EC 1.5.1.3
   7,8-Dihydrofolate + H+ + Nicotinamide adenine dinucleotide phosphate - reduced <=> Nicotinamide adenine dinucleotide phosphate + 5,6,7,8-Tetrahydrofolate  (cytosol)
   Genes: folM [b1606] or folA [b0048]

31. Gamma-glutamylcysteine synthetase, EC 6.3.2.2
   ATP + L-Cysteine + L-Glutamate => ADP + Gamma-L-Glutamyl-L-cysteine + H+ + Phosphate  (cytosol)
   Genes: gshA [b2688]

32. Glutathione synthetase, EC 6.3.2.3
   ATP + Gamma-L-Glutamyl-L-cysteine + Glycine => ADP + Reduced glutathione + H+ + Phosphate  (cytosol)
   Genes: gshB [b2947]

33. Formaldehyde glutathione ligase (spontaneous), EC 4.4.1.22
   Formaldehyde + Reduced glutathione <=> Hydroxymethylglutathione  (cytosol)
   Genes: none (spontaneous)

34. Glutathione oxidoreductase, EC 1.8.1.7
   Oxidized glutathione + H+ + Nicotinamide adenine dinucleotide phosphate - reduced <=> 2 Reduced glutathione + Nicotinamide adenine dinucleotide phosphate  (cytosol)
   Genes: gor [b3500]

35. Glutamyl-tRNA synthetase, EC 6.1.1, 6.1.1.17, 6.1.1.24
   ATP + L-Glutamate + TRNA (Glu) => AMP + L-Glutamyl-tRNA(Glu) + Diphosphate  (cytosol)
   Genes: gltX [b2400]

36. Glutamyl-tRNA reductase, EC 1.2.1.70
   L-Glutamyl-tRNA(Glu) + H+ + Nicotinamide adenine dinucleotide phosphate - reduced => L-Glutamate 1-semialdehyde + Nicotinamide adenine dinucleotide phosphate + TRNA (Glu)  (cytosol)
   Genes: hemA [b1210]

37. Glutamate-1-semialdehyde aminotransferase, EC 5.4.3.8
   L-Glutamate 1-semialdehyde <=> 5-Amino-4-oxopentanoate  (cytosol)
   Genes: hemL [b0154]

38. Porphobilinogen synthase, EC 4.2.1.24
   2 5-Amino-4-oxopentanoate => 2 H2O + H+ + Porphobilinogen  (cytosol)
   Genes: hemB [b0369]

39. Hydroxymethylbilane synthase, EC 2.5.1.61, 4.3.1.8
   H2O + 4 Porphobilinogen => Hydroxymethylbilane + 4 Ammonium  (cytosol)
   Genes: hemC [b3805]

40. Uroporphyrinogen-III synthase, EC 4.2.1.75
   Hydroxymethylbilane => H2O + Uroporphyrinogen III  (cytosol)
   Genes: hemD [b3804]

41. Uroporphyrinogen methyltransferase, EC 2.1.1.107
   2 S-Adenosyl-L-methionine + Uroporphyrinogen III => 2 S-Adenosyl-L-homocysteine + Dihydrosirohydrochlorin + H+  (cytosol)
   Genes: cysG [b3368]

42. Sirohydrochlorin dehydrogenase (NAD), EC 1.3.1.76
   Dihydrosirohydrochlorin + Nicotinamide adenine dinucleotide => H+ + Nicotinamide adenine dinucleotide - reduced + Sirohydrochlorin  (cytosol)
   Genes: cysG [b3368]

43. Sirohydrochlorin ferrochelatase, EC 4.99.1.4
   Fe2+ + Sirohydrochlorin => 3 H+ + Siroheme  (cytosol)
   Genes: cysG [b3368]

44. Uroporphyrinogen decarboxylase (uroporphyrinogen III), EC 4.1.1.37
   4 H+ + Uroporphyrinogen III => 4 CO2 + Coproporphyrinogen III  (cytosol)
   Genes: hemE [b3997]

45. Oxygen Independent coproporphyrinogen-III oxidase, EC 1.3.98.3, 1.3.99.22
   2 S-Adenosyl-L-methionine + Coproporphyrinogen III => 2 CO2 + 2 5'-Deoxyadenosine + 2 L-Methionine + Protoporphyrinogen IX  (cytosol)
   Genes: hemN [b3867]

46. 5'-deoxyadenosine nuclosidase
   5'-Deoxyadenosine + H2O => 5'-deoxyribose + Adenine  (cytosol)
   Genes: mtn [b0159]

47. Protoporphyrinogen oxidase (aerobic), EC 1.3.3.4
   1.5 O2 + Protoporphyrinogen IX => 3 H2O + Protoporphyrin  (cytosol)
   Genes: hemG [b3850]

48. Ferrochelatase, EC 4.99.1.1
   Fe2+ + Protoporphyrin => 2 H+ + Protoheme  (cytosol)
   Genes: hemH [b0475] or yfeX [b2431]

49. Heme O synthase, EC 2.5.1.-
   Farnesyl diphosphate + H2O + Protoheme => Heme O + Diphosphate  (cytosol)
   Genes: cyoE [b0428]

50. Protoporphyrinogen oxidase (anaerobic), EC 1.3.3.4
   3 Fumarate + Protoporphyrinogen IX => Protoporphyrin + 3 Succinate  (cytosol)
   Genes: hemG [b3850]

51. 4-amino-2-methyl-5-phosphomethylpyrimidine synthetase
   5-amino-1-(5-phospho-D-ribosyl)imidazole + H2O + Nicotinamide adenine dinucleotide => 4-Amino-2-methyl-5-phosphomethylpyrimidine + 2 Formate + 3 H+ + Nicotinamide adenine dinucleotide - reduced  (cytosol)
   Genes: thiC [b3994]

52. Phosphomethylpyrimidine kinase, EC 2.7.4.7
   4-Amino-2-methyl-5-phosphomethylpyrimidine + ATP => 2-Methyl-4-amino-5-hydroxymethylpyrimidine diphosphate + ADP  (cytosol)
   Genes: thiD [b2103]

53. 2-Methyl-4-amino-5-hydroxymethylpyrimidine diphosphatase
   2-Methyl-4-amino-5-hydroxymethylpyrimidine diphosphate + H2O => 4-Amino-2-methyl-5-phosphomethylpyrimidine + H+ + Phosphate  (cytosol)
   Genes: cof [b0446] or nudJ [b1134]

54. Thiamine-phosphate diphosphorylase, EC 2.5.1.3
   2-Methyl-4-amino-5-hydroxymethylpyrimidine diphosphate + 4-Methyl-5-(2-phosphoethyl)-thiazole + H+ => Diphosphate + Thiamin monophosphate  (cytosol)
   Genes: thiE [b3993]

55. Thiamine-phosphate kinase, EC 2.7.4.16
   ATP + Thiamin monophosphate => ADP + Thiamine diphosphate  (cytosol)
   Genes: thiL [b0417]

56. Thiamin pyrophosphatase, EC 3.6.1, 3.6.1.-, 3.6.1.15
   H2O + Thiamine diphosphate => H+ + Phosphate + Thiamin monophosphate  (cytosol)
   Genes: nudJ [b1134]

57. ThDP adenylyl transferase, EC 2.7.7
   ADP + H+ + Thiamine diphosphate => Adenosine thiamine triphosphate + Phosphate  (cytosol)

58. Aspartate 1-decarboxylase, EC 4.1.1.11, 4.1.1.15
   L-Aspartate + H+ => Beta-Alanine + CO2  (cytosol)
   Genes: panD [b0131]

59. Pantothenate synthase, EC 6.3.2.1
   Beta-Alanine + ATP + (R)-Pantoate => AMP + H+ + (R)-Pantothenate + Diphosphate  (cytosol)
   Genes: panC [b0133]

60. Pantothenate kinase, EC 2.7.1.33
   ATP + (R)-Pantothenate => D-4'-Phosphopantothenate + ADP + H+  (cytosol)
   Genes: coaA [b3974]

61. Phosphopantothenate-cysteine ligase, EC 6.3.2.5
   D-4'-Phosphopantothenate + CTP + L-Cysteine => N-((R)-4-Phosphopantothenoyl)-L-cysteine + CMP + H+ + Diphosphate  (cytosol)
   Genes: dfp [b3639]

62. Phosphopantothenoylcysteine decarboxylase, EC 4.1.1.36
   N-((R)-4-Phosphopantothenoyl)-L-cysteine + H+ => CO2 + Pantetheine 4'-phosphate  (cytosol)
   Genes: dfp [b3639]

63. Pantetheine-phosphate adenylyltransferase, EC 2.7.7.3
   ATP + H+ + Pantetheine 4'-phosphate => Dephospho-CoA + Diphosphate  (cytosol)
   Genes: coaD [b3634]

64. Dephospho-CoA kinase, EC 2.7.1.24
   ATP + Dephospho-CoA => ADP + Coenzyme A + H+  (cytosol)
   Genes: coaE [b0103]

65. L-aspartate oxidase
   L-Aspartate + Ubiquinone-8 => H+ + Iminoaspartate + Ubiquinol-8  (cytosol)
   Genes: nadB [b2574]

66. Quinolinate synthase, EC 2.5.1.72
   Dihydroxyacetone phosphate + Iminoaspartate => 2 H2O + Phosphate + Quinolinate  (cytosol)
   Genes: nadA [b0750]

67. Nicotinate-nucleotide diphosphorylase (carboxylating), EC 2.4.2.19
   2 H+ + 5-Phospho-alpha-D-ribose 1-diphosphate + Quinolinate => CO2 + Nicotinate D-ribonucleotide + Diphosphate  (cytosol)
   Genes: nadC [b0109]

68. L-aspartate oxidase
   L-Aspartate + Menaquinone 8 => H+ + Iminoaspartate + Menaquinol 8  (cytosol)
   Genes: nadB [b2574]

69. L-aspartate oxidase, EC 1.5.99
   L-Aspartate + Fumarate => H+ + Iminoaspartate + Succinate  (cytosol)
   Genes: nadB [b2574]

70. L-aspartate oxidase, EC 1.4.3.16
   L-Aspartate + O2 => Hydrogen peroxide + H+ + Iminoaspartate  (cytosol)
   Genes: nadB [b2574]

71. Biotin sulfoxide reductase
   D-biotin d-sulfoxide + H+ + Nicotinamide adenine dinucleotide - reduced => Biotin + H2O + Nicotinamide adenine dinucleotide  (cytosol)
   Genes: bisC [b3551]

72. Biotin sulfoxide reductase, EC 1.-.-.-
   D-biotin d-sulfoxide + H+ + Nicotinamide adenine dinucleotide phosphate - reduced => Biotin + H2O + Nicotinamide adenine dinucleotide phosphate  (cytosol)
   Genes: bisC [b3551]

73. Cobinamide adenyltransferase, EC 2.5.1.17
   ATP + Cobinamide + H+ <=> Adenosyl cobinamide + Inorganic triphosphate  (cytosol)
   Genes: btuR [b1270]

74. Cob(I)alamin adenosyltransferase, EC 2.5.1.17
   ATP + Cob(I)alamin + H+ <=> Adenosylcobalamin + Inorganic triphosphate  (cytosol)
   Genes: btuR [b1270]

75. Chorismate pyruvate lyase, EC 4.1.3.40
   Chorismate => 4-Hydroxybenzoate + Pyruvate  (cytosol)
   Genes: ubiC [b4039]

76. Hydroxybenzoate octaprenyltransferase, EC 2.5.1.39
   4-Hydroxybenzoate + All-trans-Octaprenyl diphosphate => 3-Octaprenyl-4-hydroxybenzoate + Diphosphate  (cytosol)
   Genes: ubiA [b4040]

77. Octaprenyl-hydroxybenzoate decarboxylase, EC 4.1.1.98
   3-Octaprenyl-4-hydroxybenzoate + H+ => 2-Octaprenylphenol + CO2  (cytosol)
   Genes: ubiD [b3843]

78. 2-Octaprenylphenol hydroxylase (anaerobic)
   2-Octaprenylphenol + 2 ATP + 3 H2O + Nicotinamide adenine dinucleotide => 2-Octaprenyl-6-hydroxyphenol + 2 ADP + 3 H+ + Nicotinamide adenine dinucleotide - reduced + 2 Phosphate  (cytosol)

79. 2-Octaprenylphenol hydroxylase (NADPH)
   2-Octaprenylphenol + H+ + Nicotinamide adenine dinucleotide phosphate - reduced + O2 => 2-Octaprenyl-6-hydroxyphenol + H2O + Nicotinamide adenine dinucleotide phosphate  (cytosol)
   Genes: ubiI [b2906]

80. Cyclic pyranopterin monophosphate synthase, EC 4.1.99.18
   GTP + H2O => Cyclic pyranopterin monophosphate + Diphosphate  (cytosol)
   Genes: moaC [b0783] and moaA [b0781]

81. Molybdopterin synthase
   Cyclic pyranopterin monophosphate + Copper + 2 MoaD Protein with thiocarboxylate => 5 H+ + 2 MoaD Protein with carboxylate + Molybdopterin  (cytosol)
   Genes: moaE [b0785] and moaD [b0784]

82. Molybdopterin synthase sulfurylase
   ATP + H+ + MoaD Protein with carboxylate => MoaD Protein with bound AMP + Diphosphate  (cytosol)
   Genes: moeB [b0826]

83. MoaD sulfuration (nadh, assumed)
   IscS with bound sulfur + MoaD Protein with bound AMP + Nicotinamide adenine dinucleotide - reduced => AMP + IscS sulfur acceptor protein + MoaD Protein with thiocarboxylate + Nicotinamide adenine dinucleotide  (cytosol)
   Genes: moaD [b0784] and iscS [b2530]

84. ISC Cysteine desulfuration
   L-Cysteine + IscS sulfur acceptor protein => L-Alanine + IscS with bound sulfur  (cytosol)
   Genes: iscS [b2530]

85. 8-amino-7-oxononanoate synthase, EC 2.3.1.47
   L-Alanine + Pimeloyl-[acyl-carrier protein] => 8-Amino-7-oxononanoate + Acyl carrier protein + CO2  (cytosol)
   Genes: bioF [b0776]

86. Adenosylmethionine-8-amino-7-oxononanoate transaminase, EC 2.6.1.62
   8-Amino-7-oxononanoate + S-Adenosyl-L-methionine <=> S-Adenosyl-4-methylthio-2-oxobutanoate + 7,8-Diaminononanoate  (cytosol)
   Genes: bioA [b0774]

87. ISC [2Fe-2S] regeneration
   [2Fe-1S] desulfurated iron-sulfur cluster + IscS with bound sulfur + IscU scaffold protein => 4 H+ + IscS sulfur acceptor protein + IscU with bound [2Fe-2S] cluster  (cytosol)
   Genes: iscU [b2529] and iscS [b2530]

88. ISC [2Fe-2S] Synthesis II
   Flavin adenine dinucleotide reduced + 2 Fe2+ + 2 IscS with bound sulfur + IscU with bound [2Fe-2S] cluster => Flavin adenine dinucleotide oxidized + 6 H+ + 2 IscS sulfur acceptor protein + IscU with two bound [2Fe-2S] clusters  (cytosol)
   Genes: iscS [b2530] and iscU [b2529]

89. ISC [4Fe-4S] Reduction
   Flavin adenine dinucleotide reduced + 2 H+ + IscU with two bound [2Fe-2S] clusters => Flavin adenine dinucleotide oxidized + IscU with bound [4Fe-4S] cluster  (cytosol)
   Genes: iscU [b2529]

90. ISC [4Fe-4S] Transfer
   4 H+ + IscU with bound [4Fe-4S] cluster => [4Fe-4S] iron-sulfur cluster + IscU scaffold protein  (cytosol)
   Genes: iscU [b2529] and iscA [b2528]

91. Iron-sulfur cluster damage (peroxide, spontaneous)
   2 [4Fe-4S] iron-sulfur cluster + Hydrogen peroxide + 2 H+ => 2 [3Fe-4S] damaged iron-sulfur cluster + 2 Fe3+ + 2 H2O  (cytosol)
   Genes: none (spontaneous)

92. Iron-sulfur cluster repair
   [3Fe-4S] damaged iron-sulfur cluster + Fe2+ => [4Fe-4S] iron-sulfur cluster  (cytosol)
   Genes: ytfE [b4209]

93. Iron-sulfur cluster damage (nitrous oxide, spontaneous)
   2 [4Fe-4S] iron-sulfur cluster + 2 H+ + 2 Nitric oxide => 2 [3Fe-4S] damaged iron-sulfur cluster + 2 Fe3+ + H2O + Nitrous oxide  (cytosol)
   Genes: none (spontaneous)

94. Fe(III) reduction
   Flavin adenine dinucleotide reduced + 2 Fe3+ => Flavin adenine dinucleotide oxidized + 2 Fe2+ + 2 H+  (cytosol)
   Genes: fre [b3844]

95. ISC [2Fe-2S] Synthesis
   Flavin adenine dinucleotide reduced + 2 Fe2+ + 2 IscS with bound sulfur + IscU scaffold protein => Flavin adenine dinucleotide oxidized + 6 H+ + 2 IscS sulfur acceptor protein + IscU with bound [2Fe-2S] cluster  (cytosol)
   Genes: iscS [b2530] and iscU [b2529]

96. ISC [2Fe-2S] Transfer
   4 H+ + IscU with bound [2Fe-2S] cluster => [2Fe-2S] iron-sulfur cluster + IscU scaffold protein  (cytosol)
   Genes: iscU [b2529] and iscA [b2528]

97. Biotin synthase
   [2Fe-2S] iron-sulfur cluster + S-Adenosyl-L-methionine + Dethiobiotin => [2Fe-1S] desulfurated iron-sulfur cluster + Biotin + 5'-Deoxyadenosine + H+ + L-Methionine  (cytosol)
   Genes: bioB [b0775]

98. SUF [2Fe-2S] regeneration
   [2Fe-1S] desulfurated iron-sulfur cluster + ATP + H2O + SufBCD scaffold complex + SufSE with bound sulfur => ADP + 5 H+ + Phosphate + SufBCD with bound [2Fe-2S] cluster + SufSE sulfur acceptor complex  (cytosol)
   Genes: sufS [b1680] and sufE [b1679] and sufC [b1682] and sufD [b1681] and sufB [b1683]

99. SUF [2Fe-2S] Synthesis II
   ATP + Flavin adenine dinucleotide reduced + 2 Fe2+ + H2O + SufBCD with bound [2Fe-2S] cluster + 2 SufSE with bound sulfur => ADP + Flavin adenine dinucleotide oxidized + 7 H+ + Phosphate + SufBCD with two bound [2Fe-2S] clusters + 2 SufSE sulfur acceptor complex  (cytosol)
   Genes: sufS [b1680] and sufB [b1683] and sufD [b1681] and sufC [b1682] and sufE [b1679]

100. SUF [4Fe-4S] Reduction
   Flavin adenine dinucleotide reduced + 2 H+ + SufBCD with two bound [2Fe-2S] clusters => Flavin adenine dinucleotide oxidized + SufBCD with bound [4Fe-4S] cluster  (cytosol)
   Genes: sufC [b1682] and sufD [b1681] and sufB [b1683]

101. SUF Cysteine desulfuration
   L-Cysteine + SufSE sulfur acceptor complex => L-Alanine + SufSE with bound sulfur  (cytosol)
   Genes: sufS [b1680] and sufE [b1679]

102. SUF [2Fe-2S] Synthesis
   ATP + Flavin adenine dinucleotide reduced + 2 Fe2+ + H2O + SufBCD scaffold complex + 2 SufSE with bound sulfur => ADP + Flavin adenine dinucleotide oxidized + 7 H+ + Phosphate + SufBCD with bound [2Fe-2S] cluster + 2 SufSE sulfur acceptor complex  (cytosol)
   Genes: sufS [b1680] and sufB [b1683] and sufD [b1681] and sufC [b1682] and sufE [b1679]

103. Lipoate synthase
   [4Fe-4S] iron-sulfur cluster + 2 S-Adenosyl-L-methionine + H+ + Nicotinamide adenine dinucleotide + Octanoate (protein bound) => [2Fe-2S] iron-sulfur cluster + 2 5'-Deoxyadenosine + 2 Fe2+ + Lipoate (protein bound) + 2 L-Methionine + Nicotinamide adenine dinucleotide - reduced  (cytosol)
   Genes: lipA [b0628]

104. Molybdopterin adenylyltransferase, EC 2.7.7.75
   ATP + H+ + Molybdopterin => Adenylated molybdopterin + Diphosphate  (cytosol)
   Genes: mog [b0009]

105. Bis-molybdenum cofactor synthase
   Molybdenum cofactor + Adenylated molybdopterin => AMP + Bis-molybdenum cofactor + Copper  (cytosol)
   Genes: moeA [b0827]

106. Bis-molybdopterin guanine dinucleotide synthase (single GDP)
   Bis-molybdenum cofactor + GTP + H+ => Bis-molybdopterin mono-guanine dinucleotide + Diphosphate  (cytosol)
   Genes: mobA [b3857] or (mobA [b3857] and mobB [b3856])

107. Bis-molybdopterin guanine dinucleotide synthase
   Bis-molybdopterin mono-guanine dinucleotide + GTP + H+ => Bis-molybdopterin guanine dinucleotide + Diphosphate  (cytosol)
   Genes: (mobA [b3857] and mobB [b3856]) or mobA [b3857]

108. Tungsten bispterin cofactor synthase
   Adenylated molybdopterin + Tungsten binding cofactor => AMP + Tungsten bispterin cofactor + Copper  (cytosol)
   Genes: moeA [b0827]

109. Tungsten bispterin guanine dinucleotide synthase (single GDP)
   Tungsten bispterin cofactor + GTP + H+ => Tungsten bispterin cofactor mono-guanine dinucleotide + Diphosphate  (cytosol)
   Genes: (mobA [b3857] and mobB [b3856]) or mobA [b3857]

110. Tungsten bispterin guanine dinucleotide synthase
   Tungsten bispterin cofactor mono-guanine dinucleotide + GTP + H+ => Tungsten bispterin cofactor guanine dinucleotide + Diphosphate  (cytosol)
   Genes: (mobA [b3857] and mobB [b3856]) or mobA [b3857]

111. Molybdenum cofactor synthase
   2 H+ + Molybdate + Adenylated molybdopterin => AMP + Copper + H2O + Molybdenum cofactor  (cytosol)
   Genes: moeA [b0827]

112. Molybdopterin guanine dinucleotide synthase
   GTP + H+ + Molybdenum cofactor => Molybdopterin guanine dinucleotide + Diphosphate  (cytosol)
   Genes: (mobA [b3857] and mobB [b3856]) or mobA [b3857]

113. Tungsten pterin cofactor synthase
   2 H+ + Adenylated molybdopterin + Tungstate => AMP + Copper + H2O + Tungsten binding cofactor  (cytosol)
   Genes: moeA [b0827]

114. Carboxy-S-adenosyl-L-methionine synthase
   S-Adenosyl-L-methionine + Prephenate => Carboxy-S-adenosyl-L-methionine + H2O + Phenylpyruvate  (cytosol)
   Genes: cmoA [b1870]

115. 3,4-Dihydroxy-2-butanone-4-phosphate synthase, EC 4.1.99.12
   D-Ribulose 5-phosphate => 3,4-dihydroxy-2-butanone 4-phosphate + Formate + H+  (cytosol)
   Genes: ribB [b3041]

116. Riboflavin synthase, EC 2.5.1.78, 2.5.1.9
   4-(1-D-Ribitylamino)-5-aminouracil + 3,4-dihydroxy-2-butanone 4-phosphate => 6,7-Dimethyl-8-(1-D-ribityl)lumazine + 2 H2O + Phosphate  (cytosol)
   Genes: ribE [b0415]

117. Riboflavin synthase, EC 2.5.1.9
   2 6,7-Dimethyl-8-(1-D-ribityl)lumazine => 4-(1-D-Ribitylamino)-5-aminouracil + Riboflavin  (cytosol)
   Genes: ribC [b1662]

118. Flavin reductase, EC 1.5.1.30, 1.5.1.41
   H+ + Nicotinamide adenine dinucleotide phosphate - reduced + Riboflavin => Nicotinamide adenine dinucleotide phosphate + Reduced riboflavin  (cytosol)
   Genes: fre [b3844] or (cysJ [b2764] and cysI [b2763])

119. Flavin reductase (NAD), EC 1.5.1.36, 1.5.1.41
   H+ + Nicotinamide adenine dinucleotide - reduced + Riboflavin => Nicotinamide adenine dinucleotide + Reduced riboflavin  (cytosol)
   Genes: fre [b3844]

120. Riboflavin kinase, EC 2.7.1.26
   ATP + Riboflavin => ADP + FMN + H+  (cytosol)
   Genes: ribF [b0025]

121. FMN adenylyltransferase, EC 2.7.7.2
   ATP + FMN + H+ => Flavin adenine dinucleotide oxidized + Diphosphate  (cytosol)
   Genes: ribF [b0025]

122. FMN reductase, EC 1.5.1.-, 1.5.1.36, 1.5.1.39
   FMN + H+ + Nicotinamide adenine dinucleotide - reduced => Reduced FMN + Nicotinamide adenine dinucleotide  (cytosol)
   Genes: ssuE [b0937] or fre [b3844]

123. FMN reductase, EC 1.5.1.-, 1.5.1.38, 1.5.1.39
   FMN + H+ + Nicotinamide adenine dinucleotide phosphate - reduced => Reduced FMN + Nicotinamide adenine dinucleotide phosphate  (cytosol)
   Genes: fre [b3844] or ssuE [b0937] or (cysJ [b2764] and cysI [b2763])

124. 2,3-dihydroxybenzoylserine hydrolase
   2,3-dihydroxybenzoylserine + H2O => 2,3-Dihydroxybenzoate + L-Serine  (cytosol)

125. Erythrose 4-phosphate dehydrogenase, EC 1.2.1.72
   D-Erythrose 4-phosphate + H2O + Nicotinamide adenine dinucleotide <=> 4-Phospho-D-erythronate + 2 H+ + Nicotinamide adenine dinucleotide - reduced  (cytosol)
   Genes: epd [b2927] or gapA [b1779]

126. Erythronate 4-phosphate (4per) dehydrogenase, EC 1.1.1.290
   4-Phospho-D-erythronate + Nicotinamide adenine dinucleotide <=> H+ + Nicotinamide adenine dinucleotide - reduced + 2-Oxo-3-hydroxy-4-phosphobutanoate  (cytosol)
   Genes: pdxB [b2320]

127. FAD reductase, EC 1.5.1.36, 1.5.1.37, 1.5.1.45
   Flavin adenine dinucleotide oxidized + H+ + Nicotinamide adenine dinucleotide - reduced => Flavin adenine dinucleotide reduced + Nicotinamide adenine dinucleotide  (cytosol)
   Genes: fre [b3844]

128. FAD reductase, EC 1.5.1.30, 1.5.1.45
   Flavin adenine dinucleotide oxidized + H+ + Nicotinamide adenine dinucleotide phosphate - reduced => Flavin adenine dinucleotide reduced + Nicotinamide adenine dinucleotide phosphate  (cytosol)
   Genes: cysJ [b2764] and cysI [b2763]

129. GDP diphosphokinase, EC 2.7.6.5
   ATP + GDP => AMP + H+ + Guanosine 3',5'-bis(diphosphate)  (cytosol)
   Genes: relA [b2784] or spoT [b3650]

130. Guanosine-3',5'-bis(diphosphate) 3'-diphosphatase, EC 3.1.7.2
   H2O + Guanosine 3',5'-bis(diphosphate) => GDP + Diphosphate  (cytosol)
   Genes: spoT [b3650]

131. Glutathione hydralase (periplasmic), EC 3.4.19, 3.4.19.13
   Reduced glutathione + H2O => Cys Gly + L-Glutamate  (periplasm)
   Genes: ggt [b3447]

132. GTP cyclohydrolase I, EC 3.5.4.16
   GTP + H2O => 2-Amino-4-hydroxy-6-(erythro-1,2,3-trihydroxypropyl)dihydropteridine triphosphate + Formate + H+  (cytosol)
   Genes: folE [b2153]

133. 6-carboxy-5,6,7,8-tetrahydropterin synthase, EC 4.1.2.50
   2-Amino-4-hydroxy-6-(erythro-1,2,3-trihydroxypropyl)dihydropteridine triphosphate + H2O => Acetaldehyde + 6-carboxy-5,6,7,8-tetrahydropterin + H+ + Inorganic triphosphate  (cytosol)
   Genes: queD [b2765]

134. 7-deaza-7-carboxyguanine synthase, EC 4.3.99.3
   6-carboxy-5,6,7,8-tetrahydropterin + H+ => 7-deaza-7-carboxyguanine + Ammonium  (cytosol)

135. 7-cyano-7-carbaguanine synthase, EC 6.3.4.20
   ATP + 7-deaza-7-carboxyguanine + Ammonium => ADP + H2O + H+ + Phosphate + 7-cyano-7-carbaguanine  (cytosol)
   Genes: queC [b0444]

136. 7-cyano-7-deazaguanine reductase, EC 1.7.1.13
   3 H+ + 2 Nicotinamide adenine dinucleotide phosphate - reduced + 7-cyano-7-carbaguanine => 2 Nicotinamide adenine dinucleotide phosphate + 7-aminomethyl-7-deazaguanine  (cytosol)
   Genes: queF [b2794]

137. Dihydroneopterin triphosphate 2'-epimerase, EC 5.1.99.
   2-Amino-4-hydroxy-6-(erythro-1,2,3-trihydroxypropyl)dihydropteridine triphosphate <=> Dihydromonapterin-triphosphate  (cytosol)
   Genes: folX [b2303]

138. Dihydroneopterin triphosphate pyrophosphatase, EC 3.6.1.67
   2-Amino-4-hydroxy-6-(erythro-1,2,3-trihydroxypropyl)dihydropteridine triphosphate + H2O => Dihydroneopterin monophosphate + H+ + Diphosphate  (cytosol)
   Genes: nudB [b1865] or mutT [b0099]

139. Dihydroneopterin monophosphate dephosphorylase, EC 3.6.1, 3.6.1.-
   Dihydroneopterin monophosphate + H2O => Dihydroneopterin + Phosphate  (cytosol)

140. Dihydroneopterin aldolase reversible, EC 4.1.2.25
   Dihydroneopterin <=> 6-hydroxymethyl dihydropterin + Glycolaldehyde  (cytosol)
   Genes: folB [b3058]

141. 6-hydroxymethyl-dihydropterin pyrophosphokinase, EC 2.7.6.3
   6-hydroxymethyl dihydropterin + ATP => 6-hydroxymethyl-dihydropterin pyrophosphate + AMP + H+  (cytosol)
   Genes: folK [b0142]

142. Dihydroneopterin epimerase
   Dihydroneopterin <=> Dihydromonapterin  (cytosol)
   Genes: folB [b3058]

143. Dihydromonapterin reductase
   Dihydromonapterin + H+ + Nicotinamide adenine dinucleotide phosphate - reduced => Nicotinamide adenine dinucleotide phosphate + Tetrahydromonapterin  (cytosol)
   Genes: folM [b1606]

144. GTP cyclohydrolase II (25drapp), EC 3.5.4.25
   GTP + 3 H2O => 2,5-Diamino-6-(ribosylamino)-4-(3H)-pyrimidinone 5'-phosphate + Formate + 2 H+ + Diphosphate  (cytosol)
   Genes: ribA [b1277]

145. Diaminohydroxyphosphoribosylaminopryrimidine deaminase (25drapp), EC 3.5.4.26
   2,5-Diamino-6-(ribosylamino)-4-(3H)-pyrimidinone 5'-phosphate + H2O + H+ => 5-Amino-6-(5'-phosphoribosylamino)uracil + Ammonium  (cytosol)
   Genes: ribD [b0414]

146. 5-amino-6-(5-phosphoribosylamino)uracil reductase, EC 1.1.1.193
   5-Amino-6-(5'-phosphoribosylamino)uracil + H+ + Nicotinamide adenine dinucleotide phosphate - reduced => 5-Amino-6-(5'-phosphoribitylamino)uracil + Nicotinamide adenine dinucleotide phosphate  (cytosol)
   Genes: ribD [b0414]

147. Pyrimidine phosphatase, EC 3.1.3.-, 3.1.3.104
   5-Amino-6-(5'-phosphoribitylamino)uracil + H2O => 4-(1-D-Ribitylamino)-5-aminouracil + Phosphate  (cytosol)
   Genes: ybjI [b0844] or yigB [b3812]

148. GTP diphosphokinase, EC 2.7.6.5
   ATP + GTP => AMP + Guanosine 3'-diphosphate 5'-triphosphate + H+  (cytosol)
   Genes: relA [b2784]

149. Guanosine 3'-diphosphate 5'-triphosphate 3'-diphosphatase, EC 3.1.7.2
   Guanosine 3'-diphosphate 5'-triphosphate + H2O => GTP + Diphosphate  (cytosol)
   Genes: spoT [b3650]

150. Guanosine-5'-triphosphate,3'-diphosphate diphosphatase, EC 3.6.1.11, 3.6.1.40
   Guanosine 3'-diphosphate 5'-triphosphate + H2O => H+ + Phosphate + Guanosine 3',5'-bis(diphosphate)  (cytosol)
   Genes: gpp [b3779]

151. Hydroxyethylthiazole kinase, EC 2.7.1.50
   4-Methyl-5-(2-hydroxyethyl)-thiazole + ATP => 4-Methyl-5-(2-phosphoethyl)-thiazole + ADP + H+  (cytosol)
   Genes: thiM [b2104]

152. Hydroxymethylpyrimidine kinase (ATP), EC 2.7.1.49
   4-Amino-5-hydroxymethyl-2-methylpyrimidine + ATP => 4-Amino-2-methyl-5-phosphomethylpyrimidine + ADP + H+  (cytosol)
   Genes: thiD [b2103] or pdxK [b2418]

153. Isochorismate synthase, EC 5.4.4.2
   Chorismate <=> Isochorismate  (cytosol)
   Genes: menF [b2265]

154. Lipoate-ATP adenylate transferase, EC 2.7.7.63, 6.3.1.20
   ATP + Lipoate => Lipoyl-AMP + Diphosphate  (cytosol)
   Genes: lplA [b4386]

155. Lipoyl-adenylate protein ligase
   Lipoyl-AMP => AMP + Lipoate (protein bound)  (cytosol)
   Genes: lplA [b4386]

156. Lipoyl(octanoyl) transferase
   H+ + Octanoyl-ACP (n-C8:0ACP) => Acyl carrier protein + Octanoate (protein bound)  (cytosol)
   Genes: lipB [b0630]

157. Malonyl-CoA methyltransferase
   S-Adenosyl-L-methionine + Malonyl CoA => S-Adenosyl-L-homocysteine + Malonyl-CoA methyl ester  (cytosol)
   Genes: bioC [b0777]

158. 2-C-methyl-D-erythritol 2,4-cyclodiphosphate synthase, EC 4.6.1.12
   2-phospho-4-(cytidine 5'-diphospho)-2-C-methyl-D-erythritol => 2-C-methyl-D-erythritol 2,4-cyclodiphosphate + CMP  (cytosol)
   Genes: ispF [b2746]

159. 2C-methyl-D-erythritol 2,4 cyclodiphosphate dehydratase
   2-C-methyl-D-erythritol 2,4-cyclodiphosphate + 2 Flavodoxin reduced + H+ => 2 Flavodoxin semi oxidized + 1-hydroxy-2-methyl-2-(E)-butenyl 4-diphosphate + H2O  (cytosol)
   Genes: (ispG [b2515] and fldB [b2895]) or (ispG [b2515] and fldA [b0684])

160. 1-hydroxy-2-methyl-2-(E)-butenyl 4-diphosphate reductase (dmpp), EC 1.17.1.2
   1-hydroxy-2-methyl-2-(E)-butenyl 4-diphosphate + H+ + Nicotinamide adenine dinucleotide - reduced => Dimethylallyl diphosphate + H2O + Nicotinamide adenine dinucleotide  (cytosol)
   Genes: ispH [b0029]

161. Dimethylallyltranstransferase, EC 2.5.1.1
   Dimethylallyl diphosphate + Isopentenyl diphosphate => Geranyl diphosphate + Diphosphate  (cytosol)
   Genes: ispA [b0421]

162. Geranyltranstransferase, EC 2.5.1.10
   Geranyl diphosphate + Isopentenyl diphosphate => Farnesyl diphosphate + Diphosphate  (cytosol)
   Genes: ispA [b0421]

163. Octaprenyl pyrophosphate synthase, EC 2.5.1.90
   Farnesyl diphosphate + 5 Isopentenyl diphosphate => All-trans-Octaprenyl diphosphate + 5 Diphosphate  (cytosol)
   Genes: ispB [b3187]

164. Undecaprenyl diphosphate synthase, EC 2.5.1, 2.5.1.31, 2.5.1.
   Farnesyl diphosphate + 8 Isopentenyl diphosphate => 8 Diphosphate + Undecaprenyl diphosphate  (cytosol)
   Genes: ispU [b0174]

165. Isopentenyl-diphosphate D-isomerase, EC 5.3.3.2
   Isopentenyl diphosphate <=> Dimethylallyl diphosphate  (cytosol)
   Genes: idi [b2889]

166. 1-hydroxy-2-methyl-2-(E)-butenyl 4-diphosphate reductase (ipdp), EC 1.17.1.2
   1-hydroxy-2-methyl-2-(E)-butenyl 4-diphosphate + H+ + Nicotinamide adenine dinucleotide - reduced => H2O + Isopentenyl diphosphate + Nicotinamide adenine dinucleotide  (cytosol)
   Genes: ispH [b0029]

167. 3-methyl-2-oxobutanoate hydroxymethyltransferase, EC 2.1.2.11
   3-Methyl-2-oxobutanoate + H2O + 5,10-Methylenetetrahydrofolate => 2-Dehydropantoate + 5,6,7,8-Tetrahydrofolate  (cytosol)
   Genes: panB [b0134]

168. 2-dehydropantoate 2-reductase, EC 1.1.1.169
   2-Dehydropantoate + H+ + Nicotinamide adenine dinucleotide phosphate - reduced => Nicotinamide adenine dinucleotide phosphate + (R)-Pantoate  (cytosol)
   Genes: panE [b0425] or ilvC [b3774]

169. NAD diphosphatase, EC 3.6.1.22, 3.6.1.9
   H2O + Nicotinamide adenine dinucleotide => AMP + 2 H+ + NMN  (cytosol)
   Genes: nudC [b3996] or ligA [b2411]

170. Nicotinamide-nucleotide adenylyltransferase, EC 2.7.7.1, 2.7.7.18
   ATP + H+ + NMN => Nicotinamide adenine dinucleotide + Diphosphate  (cytosol)
   Genes: nadR [b4390] or nadD [b0639]

171. Nicotinamide-nucleotide amidase, EC 3.5.1.42
   H2O + NMN => Ammonium + Nicotinate D-ribonucleotide  (cytosol)
   Genes: pncC [b2700]

172. NMN nucleosidase, EC 3.2.2.14
   H2O + NMN => H+ + Nicotinamide + Alpha-D-Ribose 5-phosphate  (cytosol)

173. Nicotinamidase, EC 3.5.1.19
   H2O + Nicotinamide => Nicotinate + Ammonium  (cytosol)
   Genes: pncA [b1768]

174. Nicotinic acid mononucleotide pyrophosphorylase, EC 6.3.4.21
   ATP + H2O + Nicotinate + 5-Phospho-alpha-D-ribose 1-diphosphate => ADP + Nicotinate D-ribonucleotide + Phosphate + Diphosphate  (cytosol)
   Genes: pncB [b0931]

175. NAD kinase, EC 2.7.1.23
   ATP + Nicotinamide adenine dinucleotide => ADP + H+ + Nicotinamide adenine dinucleotide phosphate  (cytosol)
   Genes: nadK [b2615]

176. NAD nucleosidase, EC 3.2.2.5, 3.2.2.6, 3.5.1.-
   H2O + Nicotinamide adenine dinucleotide => ADPribose + H+ + Nicotinamide  (cytosol)

177. NADP phosphatase, EC 3.1.3.-, 3.1.3.1, 3.1.3.2
   H2O + Nicotinamide adenine dinucleotide phosphate => Nicotinamide adenine dinucleotide + Phosphate  (cytosol)

178. NAD synthase (nh3), EC 6.3.1.5, 6.3.5.1
   ATP + Deamino-NAD+ + Ammonium => AMP + H+ + Nicotinamide adenine dinucleotide + Diphosphate  (cytosol)
   Genes: nadE [b1740]

179. Octanoate non-lipoylated apo domain ligase
   ATP + H+ + Octanoate (n-C8:0) => AMP + Octanoate (protein bound) + Diphosphate  (cytosol)
   Genes: lplA [b4386]

180. 3-Oxo-glutaryl-[ACP] methyl ester dehydratase, EC 4.2.1.59
   3-Hydroxyglutaryl-[acyl-carrier protein] methyl ester => Enoylglutaryl-[acyl-carrier protein] methyl ester + H2O  (cytosol)
   Genes: fabZ [b0180]

181. Enoylglutaryl-[ACP] methyl ester reductase, EC 1.3.1.10
   Enoylglutaryl-[acyl-carrier protein] methyl ester + H+ + Nicotinamide adenine dinucleotide phosphate - reduced => Glutaryl-[acyl-carrier protein] methyl ester + Nicotinamide adenine dinucleotide phosphate  (cytosol)
   Genes: fabI [b1288]

182. 3-Oxo-pimeloyl-[ACP] methyl ester synthase
   Glutaryl-[acyl-carrier protein] methyl ester + H+ + Malonyl-[acyl-carrier protein] => Acyl carrier protein + CO2 + 3-Oxo-pimeloyl-[acyl-carrier protein] methyl ester  (cytosol)
   Genes: fabB [b2323]

183. 2-octaprenyl-6-methoxyphenol hydroxylase (NADPH)
   2-Octaprenyl-6-methoxyphenol + H+ + Nicotinamide adenine dinucleotide phosphate - reduced + O2 => 2-Octaprenyl-6-methoxy-1,4-benzoquinol + H2O + Nicotinamide adenine dinucleotide phosphate  (cytosol)
   Genes: ubiH [b2907]

184. 2-Octaprenyl-6-methoxy-benzoquinol methylase, EC 2.1.1.201
   2-Octaprenyl-6-methoxy-1,4-benzoquinol + S-Adenosyl-L-methionine => 2-Octaprenyl-3-methyl-6-methoxy- 1,4-benzoquinol + S-Adenosyl-L-homocysteine + H+  (cytosol)
   Genes: ubiE [b3833]

185. 2-Octaprenyl-3-methyl-6-methoxy-1,4-benzoquinol hydroxylase (anaerobic)
   2-Octaprenyl-3-methyl-6-methoxy- 1,4-benzoquinol + 2 ATP + 3 H2O + Nicotinamide adenine dinucleotide => 2-Octaprenyl-3-methyl-5-hydroxy-6-methoxy-1,4-benzoquinol + 2 ADP + 3 H+ + Nicotinamide adenine dinucleotide - reduced + 2 Phosphate  (cytosol)

186. 2-Octaprenyl-3-methyl-6-methoxy-1,4-benzoquinol hydroxylase (NADPHl)
   2-Octaprenyl-3-methyl-6-methoxy- 1,4-benzoquinol + H+ + Nicotinamide adenine dinucleotide phosphate - reduced + O2 => 2-Octaprenyl-3-methyl-5-hydroxy-6-methoxy-1,4-benzoquinol + H2O + Nicotinamide adenine dinucleotide phosphate  (cytosol)
   Genes: ubiF [b0662]

187. 3-Oxo-pimeloyl-[ACP] methyl ester dehydratase, EC 4.2.1.59
   3-Hydroxypimeloyl-[acyl-carrier protein] methyl ester => Enoylpimeloyl-[acyl-carrier protein] methyl ester + H2O  (cytosol)
   Genes: fabZ [b0180]

188. Enoylpimeloyl-[ACP] methyl ester reductase, EC 1.3.1.10
   Enoylpimeloyl-[acyl-carrier protein] methyl ester + H+ + Nicotinamide adenine dinucleotide phosphate - reduced => Nicotinamide adenine dinucleotide phosphate + Pimeloyl-[acyl-carrier protein] methyl ester  (cytosol)
   Genes: fabI [b1288]

189. Pimeloyl-[ACP] methyl ester esterase, EC 3.1.1.85
   H2O + Pimeloyl-[acyl-carrier protein] methyl ester => Methanol + Pimeloyl-[acyl-carrier protein]  (cytosol)
   Genes: bioH [b3412]

190. Pyridoxine kinase, EC 2.7.1.35
   ATP + Pyridoxine => ADP + H+ + Pyridoxine 5'-phosphate  (cytosol)
   Genes: pdxK [b2418]

191. S-Formylglutathione hydralase, EC 3.1.2.12
   S-Formylglutathione + H2O => Formate + Reduced glutathione + H+  (cytosol)
   Genes: yeiG [b2154]

192. Thiamine kinase, EC 2.7.1.89
   ATP + Thiamin => ADP + H+ + Thiamin monophosphate  (cytosol)
   Genes: thiK [b1106]

193. Tyrosine lyase, EC 4.1.99.19
   S-Adenosyl-L-methionine + Nicotinamide adenine dinucleotide phosphate - reduced + L-Tyrosine => P-Cresol + 5'-Deoxyadenosine + Dehydroglycine + H+ + L-Methionine + Nicotinamide adenine dinucleotide phosphate  (cytosol)
   Genes: thiG [b3991]